heme b biosynthesis I (aerobic) in Parasutterella excrementihominis YIT 11859
Subsystem of Generated by homology with MetaCyc database (JunGeng/Microbiota-D3), a genome-scale metabolic model of Parasutterella excrementihominis YIT 11859. It holds 3 reactions and 3 genes.

- 4 H+ + uroporphyrinogen-III -> 4 CO2 + coproporphyrinogen III in the system. uroporphyrinogen-III decarboxylase;uroporphyrinogen decarboxylase;uroporphyrinogen III decarboxylase (EC 4.1.1.37), encoded by hemE [WP_008810366.1].
- 3 oxygen + protoporphyrinogen IX -> 3 hydrogen peroxide + protoporphyrin IX in the system. protoporphyrinogen oxidase;protoporphyrinogen IX oxidase (EC 1.3.3.4), encoded by hemG [WP_008864519.1].
- ferroheme b + 2 H+ <-> Fe2+ + protoporphyrin IX in the system. protoporphyrin ferrochelatase;deferrochelatase (EC 4.99.1.1), encoded by hemH [WP_008863616.1].

Genes: hemE, hemG, hemH